Biosynthesis of nucleotide sugars - Archangium violaceum
KEGG pathway avm01250
Organism: Archangium violaceum (Prokaryotes > Bacteria > Myxococcota > Archangium)
Projected from a reference pathway through KEGG orthologs, so not all of it need apply to this organism.
Class: Pathway map

[UDP-MurNAc biosynthesis, Fru-6P => UDP-MurNAc (module M00995, complete in this genome)]
(1) D-Fructose 6-phosphate => D-Glucosamine 6-phosphate. L-Glutamine + D-Fructose 6-phosphate <=> L-Glutamate + D-Glucosamine 6-phosphate (R00768, EC 2.6.1.16). Catalysed by glutamine---fructose-6-phosphate transaminase (isomerizing): glmS (JQX13_02245), JQX13_32170.
(2) D-Glucosamine 6-phosphate => alpha-D-Glucosamine 1-phosphate. alpha-D-Glucosamine 1-phosphate <=> D-Glucosamine 6-phosphate (R02060, EC 5.4.2.10). Catalysed by phosphoglucosamine mutase: JQX13_37120.
(3) alpha-D-Glucosamine 1-phosphate => N-Acetyl-alpha-D-glucosamine 1-phosphate. Acetyl-CoA + alpha-D-Glucosamine 1-phosphate <=> CoA + N-Acetyl-alpha-D-glucosamine 1-phosphate (R05332, EC 2.3.1.157). Catalysed by bifunctional UDP-N-acetylglucosamine pyrophosphorylase / glucosamine-1-phosphate N-acetyltransferase: glmU (JQX13_02250).
(4) N-Acetyl-alpha-D-glucosamine 1-phosphate => UDP-N-acetyl-alpha-D-glucosamine. UTP + N-Acetyl-alpha-D-glucosamine 1-phosphate <=> Diphosphate + UDP-N-acetyl-alpha-D-glucosamine (R00416, EC 2.7.7.23). Catalysed by bifunctional UDP-N-acetylglucosamine pyrophosphorylase / glucosamine-1-phosphate N-acetyltransferase: glmU.
(5) UDP-N-acetyl-alpha-D-glucosamine => UDP-N-acetyl-3-(1-carboxyvinyl)-D-glucosamine. Phosphoenolpyruvate + UDP-N-acetyl-alpha-D-glucosamine <=> UDP-N-acetyl-3-(1-carboxyvinyl)-D-glucosamine + Orthophosphate (R00660, EC 2.5.1.7). Catalysed by UDP-N-acetylglucosamine 1-carboxyvinyltransferase: murA (JQX13_33705).
(6) UDP-N-acetyl-3-(1-carboxyvinyl)-D-glucosamine => UDP-N-acetylmuramate. UDP-N-acetylmuramate + NAD+ <=> UDP-N-acetyl-3-(1-carboxyvinyl)-D-glucosamine + NADH + H+ (R03191, EC 1.3.1.98). Catalysed by UDP-N-acetylmuramate dehydrogenase: JQX13_28170. Alternatively: UDP-N-acetylmuramate + NADP+ <=> UDP-N-acetyl-3-(1-carboxyvinyl)-D-glucosamine + NADPH + H+ (R03192, EC 1.3.1.98). Catalysed by UDP-N-acetylmuramate dehydrogenase: JQX13_28170.

[CMP-KDO biosynthesis, ribulose-5P => CMP-KDO (module M00063, complete in this genome)]
(1) D-Ribulose 5-phosphate => D-Arabinose 5-phosphate. D-Arabinose 5-phosphate <=> D-Ribulose 5-phosphate (R01530, EC 5.3.1.13). Catalysed by arabinose-5-phosphate isomerase: JQX13_25760.
(2) D-Arabinose 5-phosphate => 3-Deoxy-D-manno-octulosonate 8-phosphate. 3-Deoxy-D-manno-octulosonate 8-phosphate + Orthophosphate <=> Phosphoenolpyruvate + D-Arabinose 5-phosphate + H2O (R03254, EC 2.5.1.55). Catalysed by 2-dehydro-3-deoxyphosphooctonate aldolase (KDO 8-P synthase): kdsA (JQX13_23795).
(3) 3-Deoxy-D-manno-octulosonate 8-phosphate => 3-Deoxy-D-manno-octulosonate. 3-Deoxy-D-manno-octulosonate 8-phosphate + H2O <=> 3-Deoxy-D-manno-octulosonate + Orthophosphate (R03350, EC 3.1.3.45). Catalysed by 3-deoxy-D-manno-octulosonate 8-phosphate phosphatase (KDO 8-P phosphatase): JQX13_18260, JQX13_23790.
(4) 3-Deoxy-D-manno-octulosonate => CMP-3-deoxy-D-manno-octulosonate. CTP + 3-Deoxy-D-manno-octulosonate <=> Diphosphate + CMP-3-deoxy-D-manno-octulosonate (R03351, EC 2.7.7.38). Catalysed by 3-deoxy-manno-octulosonate cytidylyltransferase (CMP-KDO synthetase): kdsB (JQX13_23815).

[dTDP-L-Rha biosynthesis, Glc-1P => dTDP-L-Rha (module M00793, complete in this genome)]
(1) D-Glucose 1-phosphate => dTDP-glucose. dTTP + D-Glucose 1-phosphate <=> Diphosphate + dTDP-glucose (R02328, EC 2.7.7.24). Catalysed by glucose-1-phosphate thymidylyltransferase: JQX13_21415, rfbA (JQX13_35545).
(2) dTDP-glucose => dTDP-4-oxo-6-deoxy-D-glucose. dTDP-glucose <=> dTDP-4-oxo-6-deoxy-D-glucose + H2O (R06513, EC 4.2.1.46). Catalysed by dTDP-glucose 4,6-dehydratase: JQX13_06870, rfbB (JQX13_35535), JQX13_39240.
(3) dTDP-4-oxo-6-deoxy-D-glucose <=> dTDP-4-dehydro-beta-L-rhamnose (R06514, EC 5.1.3.13). Catalysed by dTDP-4-dehydrorhamnose 3,5-epimerase: rfbC (JQX13_35550).
(4) dTDP-4-dehydro-beta-L-rhamnose => dTDP-L-rhamnose. dTDP-L-rhamnose + NADP+ <=> dTDP-4-dehydro-beta-L-rhamnose + NADPH + H+ (R02777, EC 1.1.1.133). Catalysed by dTDP-4-dehydrorhamnose reductase: JQX13_00575, JQX13_31090, JQX13_35540.

[GDP-Man biosynthesis, Fru-6P => GDP-Man (module M01000, complete in this genome)]
(1) D-Fructose 6-phosphate <=> D-Mannose 6-phosphate. D-Mannose 6-phosphate <=> D-Fructose 6-phosphate (R00772, EC 5.3.1.8). Catalysed by mannose-6-phosphate isomerase: manA (JQX13_39225).
(2) D-Mannose 6-phosphate <=> D-Mannose 1-phosphate (R01818, EC 5.4.2.8). Catalysed by phosphomannomutase: JQX13_27650; phosphomannomutase / phosphoglucomutase: JQX13_06300.
(3) D-Mannose 1-phosphate => GDP-mannose. GTP + D-Mannose 1-phosphate <=> Diphosphate + GDP-mannose (R00885, EC 2.7.7.13). Catalysed by mannose-1-phosphate guanylyltransferase: JQX13_28620; mannose-1-phosphate guanylyltransferase: JQX13_06335.

[UDP-GlcA/GalA biosynthesis, UDP-Glc => UDP-GlcA => UDP-GalA (module M00999, complete in this genome)]
(1) UDP-glucose => UDP-glucuronate. UDP-glucose + H2O + 2 NAD+ <=> UDP-glucuronate + 2 NADH + 2 H+ (R00286, EC 1.1.1.22). Catalysed by UDPglucose 6-dehydrogenase: JQX13_04025, JQX13_06760, JQX13_23435, JQX13_40630.
(2) UDP-glucuronate <=> UDP-D-galacturonate (R01385, EC 5.1.3.6). Catalysed by UDP-glucuronate 4-epimerase: JQX13_43225.

[UDP-Galf biosynthesis, UDP-Glc => UDP-Galf (module M01004, complete in this genome)]
(1) UDP-glucose <=> UDP-alpha-D-galactose (R00291, EC 5.1.3.2). Catalysed by UDP-glucose 4-epimerase: galE (JQX13_00580), JQX13_08265, JQX13_37785, JQX13_39245, JQX13_45950, JQX13_52350, JQX13_52760.
(2) UDP-alpha-D-galactose <=> UDP-alpha-D-galactofuranose (R00505, EC 5.4.99.9). Catalysed by UDP-galactopyranose mutase: glf (JQX13_00570).

[UDP-Glc biosynthesis, Glc => UDP-Glc (module M00549, partly present)]
(1) alpha-D-Glucose => alpha-D-Glucose 6-phosphate. ATP + alpha-D-Glucose <=> ADP + alpha-D-Glucose 6-phosphate (R01786, EC 2.7.1.2). Catalysed by glucokinase: JQX13_06295. Alternatively: Polyphosphate + alpha-D-Glucose <=> Polyphosphate + alpha-D-Glucose 6-phosphate (R02189, EC 2.7.1.63). Catalysed by polyphosphate glucokinase: JQX13_02815.
(2) alpha-D-Glucose 6-phosphate => D-Glucose 1-phosphate. D-Glucose 1-phosphate <=> alpha-D-Glucose 6-phosphate (R00959, EC 5.4.2.2). Catalysed by phosphoglucomutase: JQX13_16040; phosphomannomutase / phosphoglucomutase: JQX13_06300.
(3) D-Glucose 1-phosphate => UDP-glucose. Reaction R00289. No gene is listed for this step.

[UDP-MurNAc biosynthesis, anhMurNAc => UDP-MurNAc (module M00996, partly present)]
(1) 1,6-Anhydro-N-acetyl-beta-muramate => N-Acetylmuramic acid 6-phosphate. ATP + 1,6-Anhydro-N-acetyl-beta-muramate + H2O <=> ADP + N-Acetylmuramic acid 6-phosphate (R12755, EC 2.7.1.170). Catalysed by anhydro-N-acetylmuramic acid kinase: JQX13_49295.
(2) N-Acetylmuramic acid 6-phosphate => N-Acetylmuramate. Reaction R11785. No gene is listed for this step.
(3) N-Acetylmuramate => N-Acetylmuramic acid alpha-1-phosphate. N-Acetylmuramate + ATP <=> N-Acetylmuramic acid alpha-1-phosphate + ADP (R11024, EC 2.7.1.221). Catalysed by N-acetylmuramate 1-kinase: JQX13_28615.
(4) N-Acetylmuramic acid alpha-1-phosphate => UDP-N-acetylmuramate. Reaction R11025. No gene is listed for this step.

[Further reactions]
  D-glycero-beta-D-manno-Heptose 7-phosphate => D-glycero-beta-D-manno-Heptose 1,7-bisphosphate. ATP + D-glycero-beta-D-manno-Heptose 7-phosphate <=> ADP + D-glycero-beta-D-manno-Heptose 1,7-bisphosphate (R05646, EC 2.7.1.167). Catalysed by D-glycero-beta-D-manno-heptose-7-phosphate kinase: JQX13_35020.
  D-glycero-beta-D-manno-Heptose 1-phosphate => ADP-D-glycero-beta-D-manno-heptose. ATP + D-glycero-beta-D-manno-Heptose 1-phosphate <=> Diphosphate + ADP-D-glycero-beta-D-manno-heptose (R05644, EC 2.7.7.70). Catalysed by D-glycero-beta-D-manno-heptose 1-phosphate adenylyltransferase: JQX13_35025.
  CDP-4-dehydro-6-deoxy-D-glucose => CDP-4-dehydro-3,6-dideoxy-D-glucose. CDP-4-dehydro-3,6-dideoxy-D-glucose + NAD+ + H2O <=> CDP-4-dehydro-6-deoxy-D-glucose + NADH + H+ (R03391, EC 1.17.1.1). Catalysed by CDP-4-dehydro-6-deoxyglucose reductase, E3: JQX13_08940.
  CDP-4-dehydro-6-deoxy-D-glucose => CDP-4-dehydro-3,6-dideoxy-D-glucose. CDP-4-dehydro-3,6-dideoxy-D-glucose + NADP+ + H2O <=> CDP-4-dehydro-6-deoxy-D-glucose + NADPH + H+ (R03392, EC 1.17.1.1). Catalysed by CDP-4-dehydro-6-deoxyglucose reductase, E3: JQX13_08940.
  CDP-3,6-dideoxy-D-glucose <=> CDP-3,6-dideoxy-D-mannose (R04266, EC 5.1.3.10). Catalysed by CDP-paratose 2-epimerase: JQX13_06785, JQX13_36685, JQX13_36690.
  UDP-N-acetyl-alpha-D-glucosamine => UDP-N-acetyl-2-amino-2-deoxy-D-glucuronate. UDP-N-acetyl-alpha-D-glucosamine + 2 NAD+ + H2O <=> UDP-N-acetyl-2-amino-2-deoxy-D-glucuronate + 2 NADH + 2 H+ (R00421, EC 1.1.1.136). Catalysed by UDP-N-acetyl-D-glucosamine dehydrogenase: JQX13_49625.
  GDP-4-dehydro-6-deoxy-D-mannose => GDP-4-amino-4,6-dideoxy-alpha-D-mannose. GDP-4-amino-4,6-dideoxy-alpha-D-mannose + 2-Oxoglutarate <=> GDP-4-dehydro-6-deoxy-D-mannose + L-Glutamate (R10460, EC 2.6.1.102). Catalysed by perosamine synthetase: JQX13_12550, JQX13_45480.
  alpha-D-Galactose => alpha-D-Galactose 1-phosphate. ATP + alpha-D-Galactose <=> ADP + alpha-D-Galactose 1-phosphate (R01092, EC 2.7.1.6). Catalysed by galactokinase: galK (JQX13_00560), galK (JQX13_31270).
  UDP-N-acetyl-alpha-D-glucosamine <=> UDP-N-acetyl-D-mannosamine (R00420, EC 5.1.3.14). Catalysed by UDP-N-acetylglucosamine 2-epimerase (non-hydrolysing): wecB (JQX13_23820).
  D-Glucose 1-phosphate => ADP-glucose. ATP + D-Glucose 1-phosphate <=> Diphosphate + ADP-glucose (R00948, EC 2.7.7.27). Catalysed by glucose-1-phosphate adenylyltransferase: glgC (JQX13_00910), glgC (JQX13_16030).
  dTDP-6-deoxy-beta-L-talose <=> dTDP-L-rhamnose (R10279, EC 5.1.3.25). Catalysed by dTDP-L-rhamnose 4-epimerase: JQX13_06790.
  alpha-D-Glucose 6-phosphate <=> D-Fructose 6-phosphate (R13199, EC 5.3.1.9). Catalysed by glucose-6-phosphate isomerase: JQX13_18995.
  UDP-L-arabinose <=> UDP-L-arabinofuranose (R09009, EC 5.4.99.9). Catalysed by UDP-galactopyranose mutase: glf.
  N-Acetyl-D-glucosamine => N-Acetyl-alpha-D-glucosamine 1-phosphate. N-Acetyl-D-glucosamine + ATP <=> N-Acetyl-alpha-D-glucosamine 1-phosphate + ADP (R08968, EC 2.7.1.162, 2.7.1.-). Catalysed by N-acetylmuramate 1-kinase: JQX13_28615.
  D-Fructose => D-Fructose 6-phosphate. ATP + D-Fructose <=> ADP + D-Fructose 6-phosphate (R00760, EC 2.7.1.4). Catalysed by fructokinase: JQX13_47425, JQX13_50715.

[Modules complete in this genome]
  CMP-KDO biosynthesis, ribulose-5P => CMP-KDO (M00063)
  dTDP-L-Rha biosynthesis, Glc-1P => dTDP-L-Rha (M00793)
  UDP-GlcNAc biosynthesis, prokaryotes, Fru-6P => UDP-GlcNAc (M00909)
  UDP-MurNAc biosynthesis, Fru-6P => UDP-MurNAc (M00995)
  UDP-GlcA/GalA biosynthesis, UDP-Glc => UDP-GlcA => UDP-GalA (M00999)
  UDP-Galf biosynthesis, UDP-Glc => UDP-Galf (M01004)
  GDP-Man biosynthesis, Fru-6P => GDP-Man (M01000)
